filtered-Reactions.tbl (DriesClose/Validation-PaRMMoSaHN): choline biosynthesis I
Organism: an organism or community that the file does not name
3 reactions and 1 gene.

1. S-Adenosyl-L-methionine:ethanolamine-phosphate N-methyltransferase (rxn01478_c0), EC 2.1.1.103
   S-Adenosyl-L-methionine + Phosphoethanolamine <=> H+ + S-Adenosyl-homocysteine + N-Methylethanolamine phosphate  (cytosol)
   Genes: EABAIN_05290
   KEGG R02037; MetaNetX MNXR105345

2. S-Adenosyl-L-methionine:phosphodimethylethanolamine N-methyltransferase (rxn04682_c0), EC 2.1.1.103
   H+ + S-Adenosyl-homocysteine + Phosphocholine => S-Adenosyl-L-methionine + Phosphodimethylethanolamine  (cytosol)
   Genes: EABAIN_05290
   KEGG R06869; MetaNetX MNXR105386

3. S-Adenosyl-L-methionine:methylethanolamine phosphate N-methyltransferase (rxn04681_c0), EC 2.1.1.103
   S-Adenosyl-L-methionine + N-Methylethanolamine phosphate => H+ + S-Adenosyl-homocysteine + Phosphodimethylethanolamine  (cytosol)
   Genes: EABAIN_05290
   KEGG R06868; MetaNetX MNXR105385